phosphopantothenate biosynthesis I in Neurospora crassa OR74A
Subsystem of iJDZ836 (ModelSEED/ModelSEEDDatabase), a genome-scale metabolic model of Neurospora crassa OR74A. It holds 3 reactions and 3 genes.

reaction | equation | compartment | EC | gene rule | PMID
_3-CH3-2-OXOBUTANOATE-OH-CH3-XFER-RXN-L2R: 3-CH3-2-OXOBUTANOATE-OH-CH3-XFER-RXN | 2-oxoisovalerate + 5,10-methylene-THF + H2O => 2-dehydropantoate + tetrahydrofolate + 2 H+ | cytosol | 2.1.2.11 | pan-2 | -
_2-DEHYDROPANTOATE-REDUCT-RXN-R2L: 2-DEHYDROPANTOATE-REDUCT-RXN | 2-dehydropantoate + NADPH + H+ => L-pantoate + NADP+ | cytosol | 1.1.1.169 | pan-3 | -
PANTOATE-BETA-ALANINE-LIG-RXN-L2R: PANTOATE-BETA-ALANINE-LIG-RXN | beta-alanine + L-pantoate + ATP => (R)-pantothenate + diphosphate + AMP + H+ | cytosol | 6.3.2.1 | pan-4 | -